A KEGG organism pathway
Organism: Cellulosilyticum lentocellum (Prokaryotes > Bacteria > Clostridia > Cellulosilyticum)
Projected from a reference pathway through KEGG orthologs, so not all of it need apply to this organism.

[Reaction sequence 1]
1. D-Fructose 6-phosphate => D-Glucosamine 6-phosphate. L-Glutamine + D-Fructose 6-phosphate <=> L-Glutamate + D-Glucosamine 6-phosphate (R00768, EC 2.6.1.16). Catalysed by glutamine---fructose-6-phosphate transaminase (isomerizing): Clole_2038.
2. D-Glucosamine 6-phosphate => alpha-D-Glucosamine 1-phosphate. alpha-D-Glucosamine 1-phosphate <=> D-Glucosamine 6-phosphate (R02060, EC 5.4.2.10). Catalysed by phosphoglucosamine mutase: Clole_3355.
3. alpha-D-Glucosamine 1-phosphate => N-Acetyl-alpha-D-glucosamine 1-phosphate. Acetyl-CoA + alpha-D-Glucosamine 1-phosphate <=> CoA + N-Acetyl-alpha-D-glucosamine 1-phosphate (R05332, EC 2.3.1.157). Catalysed by bifunctional UDP-N-acetylglucosamine pyrophosphorylase / glucosamine-1-phosphate N-acetyltransferase: Clole_1100.
4. N-Acetyl-alpha-D-glucosamine 1-phosphate => UDP-N-acetyl-alpha-D-glucosamine. UTP + N-Acetyl-alpha-D-glucosamine 1-phosphate <=> Diphosphate + UDP-N-acetyl-alpha-D-glucosamine (R00416, EC 2.7.7.23). Catalysed by bifunctional UDP-N-acetylglucosamine pyrophosphorylase / glucosamine-1-phosphate N-acetyltransferase: Clole_1100.
5. UDP-N-acetyl-alpha-D-glucosamine => UDP-N-acetyl-3-(1-carboxyvinyl)-D-glucosamine. Phosphoenolpyruvate + UDP-N-acetyl-alpha-D-glucosamine <=> UDP-N-acetyl-3-(1-carboxyvinyl)-D-glucosamine + Orthophosphate (R00660, EC 2.5.1.7). Catalysed by UDP-N-acetylglucosamine 1-carboxyvinyltransferase: Clole_2329, Clole_3771.
6. UDP-N-acetyl-3-(1-carboxyvinyl)-D-glucosamine => UDP-N-acetylmuramate. UDP-N-acetylmuramate + NAD+ <=> UDP-N-acetyl-3-(1-carboxyvinyl)-D-glucosamine + NADH + H+ (R03191, EC 1.3.1.98). Catalysed by UDP-N-acetylmuramate dehydrogenase: Clole_2926. Alternatively: UDP-N-acetylmuramate + NADP+ <=> UDP-N-acetyl-3-(1-carboxyvinyl)-D-glucosamine + NADPH + H+ (R03192, EC 1.3.1.98). Catalysed by UDP-N-acetylmuramate dehydrogenase: Clole_2926.

[Reaction sequence 2]
1. alpha-D-Glucose => alpha-D-Glucose 6-phosphate. ATP + alpha-D-Glucose <=> ADP + alpha-D-Glucose 6-phosphate (R01786, EC 2.7.1.2). Catalysed by glucokinase: Clole_1649.
2. alpha-D-Glucose 6-phosphate => D-Glucose 1-phosphate. D-Glucose 1-phosphate <=> alpha-D-Glucose 6-phosphate (R00959, EC 5.4.2.2). Catalysed by phosphoglucomutase: Clole_4133.
3. D-Glucose 1-phosphate => UDP-glucose. UTP + D-Glucose 1-phosphate <=> Diphosphate + UDP-glucose (R00289, EC 2.7.7.9). Catalysed by UTP--glucose-1-phosphate uridylyltransferase: Clole_3827.

[Reaction sequence 3]
1. UDP-N,N'-diacetylbacillosamine => 2,4-Diacetamido-2,4,6-trideoxy-D-mannopyranose. UDP-N,N'-diacetylbacillosamine + H2O <=> UDP + 2,4-Diacetamido-2,4,6-trideoxy-D-mannopyranose (R10187, EC 3.2.1.184). Catalysed by GDP/UDP-N,N'-diacetylbacillosamine 2-epimerase (hydrolysing): Clole_3571.
2. 2,4-Diacetamido-2,4,6-trideoxy-D-mannopyranose => N,N'-Diacetyllegionaminate. 2,4-Diacetamido-2,4,6-trideoxy-D-mannopyranose + Phosphoenolpyruvate + H2O <=> N,N'-Diacetyllegionaminate + Orthophosphate (R10304, EC 2.5.1.101). Catalysed by N,N'-diacetyllegionaminate synthase: Clole_3572.
3. N,N'-Diacetyllegionaminate => CMP-N,N'-diacetyllegionaminate. CTP + N,N'-Diacetyllegionaminate <=> CMP-N,N'-diacetyllegionaminate + Diphosphate (R10182, EC 2.7.7.82). Catalysed by CMP-N,N'-diacetyllegionaminic acid synthase: Clole_3570.

[Reaction sequence 4]
1. GDP-mannose => GDP-4-dehydro-6-deoxy-D-mannose. GDP-mannose <=> GDP-4-dehydro-6-deoxy-D-mannose + H2O (R00888, EC 4.2.1.47). Catalysed by GDPmannose 4,6-dehydratase: Clole_3816.
2. GDP-4-dehydro-6-deoxy-D-mannose => GDP-6-deoxy-D-mannose. GDP-6-deoxy-D-mannose + NAD+ <=> GDP-4-dehydro-6-deoxy-D-mannose + NADH + H+ (R03397, EC 1.1.1.281). Catalysed by GDP-4-dehydro-6-deoxy-D-mannose reductase: Clole_3815. Alternatively: GDP-6-deoxy-D-mannose + NADP+ <=> GDP-4-dehydro-6-deoxy-D-mannose + NADPH + H+ (R03399, EC 1.1.1.281). Catalysed by GDP-4-dehydro-6-deoxy-D-mannose reductase: Clole_3815.

[Reaction sequence 5]
1. alpha-D-Galactose => alpha-D-Galactose 1-phosphate. ATP + alpha-D-Galactose <=> ADP + alpha-D-Galactose 1-phosphate (R01092, EC 2.7.1.6). Catalysed by galactokinase: Clole_2967.
2. alpha-D-Galactose 1-phosphate => UDP-alpha-D-galactose. UDP-glucose + alpha-D-Galactose 1-phosphate <=> D-Glucose 1-phosphate + UDP-alpha-D-galactose (R00955, EC 2.7.7.12). Catalysed by UDPglucose--hexose-1-phosphate uridylyltransferase: Clole_2066, Clole_2969.

[Reaction sequence 6 (genes listed for only part of it)]
1. D-Glucose 1-phosphate => CDP-glucose. CTP + D-Glucose 1-phosphate <=> Diphosphate + CDP-glucose (R00956, EC 2.7.7.33). Catalysed by glucose-1-phosphate cytidylyltransferase: Clole_1706.
2. CDP-glucose => CDP-4-dehydro-6-deoxy-D-glucose. CDP-glucose <=> CDP-4-dehydro-6-deoxy-D-glucose + H2O (R02426, EC 4.2.1.45). Catalysed by CDP-glucose 4,6-dehydratase: Clole_1707.
3. CDP-4-dehydro-6-deoxy-D-glucose => CDP-4-dehydro-3,6-dideoxy-D-glucose. CDP-4-dehydro-3,6-dideoxy-D-glucose + NAD+ + H2O <=> CDP-4-dehydro-6-deoxy-D-glucose + NADH + H+ (R03391, EC 1.17.1.1). Catalysed by CDP-4-dehydro-6-deoxyglucose reductase, E1: Clole_1705. Alternatively: CDP-4-dehydro-3,6-dideoxy-D-glucose + NADP+ + H2O <=> CDP-4-dehydro-6-deoxy-D-glucose + NADPH + H+ (R03392, EC 1.17.1.1). Catalysed by CDP-4-dehydro-6-deoxyglucose reductase, E1: Clole_1705.
4. CDP-4-dehydro-3,6-dideoxy-D-glucose => CDP-abequose. Reaction R08711. No gene is listed for this step.

[Reaction sequence 7 (genes listed for only part of it)]
1. D-Fructose 6-phosphate <=> D-Mannose 6-phosphate. D-Mannose 6-phosphate <=> D-Fructose 6-phosphate (R00772, EC 5.3.1.8). Catalysed by mannose-6-phosphate isomerase: Clole_3360.
2. D-Mannose 6-phosphate => D-Mannose 1-phosphate. Reaction R01818. No gene is listed for this step.
3. D-Mannose 1-phosphate => GDP-mannose. GTP + D-Mannose 1-phosphate <=> Diphosphate + GDP-mannose (R00885, EC 2.7.7.13). Catalysed by mannose-1-phosphate guanylyltransferase: Clole_3817.
4. GDP-mannose => GDP-4-dehydro-6-deoxy-D-mannose. Reaction R00888 (Clole_3816), as in step 1 of reaction sequence 4.
5. GDP-4-dehydro-6-deoxy-D-mannose => GDP-4-amino-4,6-dideoxy-alpha-D-mannose. GDP-4-amino-4,6-dideoxy-alpha-D-mannose + 2-Oxoglutarate <=> GDP-4-dehydro-6-deoxy-D-mannose + L-Glutamate (R10460, EC 2.6.1.102). Catalysed by perosamine synthetase: Clole_3584, Clole_3813.

[Reaction sequence 8 (genes listed for only part of it)]
1. D-Glucose 1-phosphate => dTDP-glucose. dTTP + D-Glucose 1-phosphate <=> Diphosphate + dTDP-glucose (R02328, EC 2.7.7.24). Catalysed by glucose-1-phosphate thymidylyltransferase: Clole_3798.
2. dTDP-glucose => dTDP-4-oxo-6-deoxy-D-glucose. dTDP-glucose <=> dTDP-4-oxo-6-deoxy-D-glucose + H2O (R06513, EC 4.2.1.46). Catalysed by dTDP-glucose 4,6-dehydratase: Clole_3797.
3. dTDP-4-oxo-6-deoxy-D-glucose <=> dTDP-4-dehydro-beta-L-rhamnose (R06514, EC 5.1.3.13). Catalysed by dTDP-4-dehydrorhamnose 3,5-epimerase: Clole_0373.
4. dTDP-4-dehydro-beta-L-rhamnose => dTDP-L-rhamnose. Reaction R02777. No gene is listed for this step.

[Further reactions]
  dTDP-4-oxo-6-deoxy-D-glucose => dTDP-4-amino-4,6-dideoxy-D-galactose. dTDP-4-amino-4,6-dideoxy-D-galactose + 2-Oxoglutarate <=> dTDP-4-oxo-6-deoxy-D-glucose + L-Glutamate (R04438, EC 2.6.1.59). Catalysed by dTDP-4-amino-4,6-dideoxygalactose transaminase: Clole_3559.
  UDP-glucose => UDP-glucuronate. UDP-glucose + H2O + 2 NAD+ <=> UDP-glucuronate + 2 NADH + 2 H+ (R00286, EC 1.1.1.22). Catalysed by UDPglucose 6-dehydrogenase: Clole_3792.
  UDP-N-acetyl-alpha-D-glucosamine <=> UDP-N-acetyl-D-mannosamine (R00420, EC 5.1.3.14). Catalysed by UDP-N-acetylglucosamine 2-epimerase (non-hydrolysing): Clole_3629.
  UDP-glucose <=> UDP-alpha-D-galactose (R00291, EC 5.1.3.2). Catalysed by UDP-glucose 4-epimerase: Clole_1711, Clole_1713, Clole_2968.
  D-Glucose 1-phosphate => ADP-glucose. ATP + D-Glucose 1-phosphate <=> Diphosphate + ADP-glucose (R00948, EC 2.7.7.27). Catalysed by glucose-1-phosphate adenylyltransferase: Clole_1097, Clole_1098.
  alpha-D-Glucose 6-phosphate <=> D-Fructose 6-phosphate (R13199, EC 5.3.1.9). Catalysed by glucose-6-phosphate isomerase: Clole_1062.
  D-Fructose => D-Fructose 6-phosphate. ATP + D-Fructose <=> ADP + D-Fructose 6-phosphate (R00760, EC 2.7.1.4). Catalysed by fructokinase: Clole_0213, Clole_3356.

Name of this pathway: Biosynthesis of nucleotide sugars - Cellulosilyticum lentocellum
KEGG pathway cle01250
Class: Pathway map

[Modules complete in this genome]
  UDP-Glc biosynthesis, Glc => UDP-Glc (M00549)
  UDP-Gal biosynthesis, Gal => UDP-Gal (M00554)
  UDP-GlcNAc biosynthesis, prokaryotes, Fru-6P => UDP-GlcNAc (M00909)
  UDP-MurNAc biosynthesis, Fru-6P => UDP-MurNAc (M00995)
  CMP-Leg5Ac7Ac biosynthesis, UDP-BacNAc4NAc => CMP-Leg5Ac7Ac (M01011)
  GDP-D-Rha biosynthesis, GDP-Man => GDP-D-Rha (M01018)
